Pathway: Biosynthesis of secondary metabolites - Streptomyces graminofaciens (part 2 of 3)
KEGG pathway sgrf01110
Organism: Streptomyces graminofaciens (Prokaryotes > Bacteria > Actinomycetota > Streptomyces)
Projected from a reference pathway through KEGG orthologs, so not all of it need apply to this organism.

Ergothioneine biosynthesis, bacteria, histidine => ergothioneine (module M01062, partly present):
Step 3: gamma-L-Glutamyl-L-cysteine + Hercynine => gamma-L-Glutamyl-S-(hercyn-2-yl)-L-cysteine S-oxide. Hercynine + gamma-L-Glutamyl-L-cysteine + Oxygen <=> gamma-L-Glutamyl-S-(hercyn-2-yl)-L-cysteine S-oxide + H2O (R11013, EC 1.14.99.50). Catalysed by gamma-glutamyl hercynylcysteine S-oxide synthase: SGFS_097280.
Step 4: gamma-L-Glutamyl-S-(hercyn-2-yl)-L-cysteine S-oxide => S-(Hercyn-2-yl)-L-cysteine S-oxide. gamma-L-Glutamyl-S-(hercyn-2-yl)-L-cysteine S-oxide + H2O <=> S-(Hercyn-2-yl)-L-cysteine S-oxide + L-Glutamate (R11021, EC 3.5.1.118). Catalysed by gamma-glutamyl hercynylcysteine S-oxide hydrolase: SGFS_097270.
Step 5: S-(Hercyn-2-yl)-L-cysteine S-oxide => Ergothioneine. Reaction R11023. No gene is listed for this step.

dTDP-D-desosamine biosynthesis (module M00797, partly present):
Step 1: dTDP-4-oxo-6-deoxy-D-glucose <=> dTDP-4-amino-4,6-dideoxy-D-glucose. Reaction R02773. No gene is listed for this step.
Step 2: dTDP-4-amino-4,6-dideoxy-D-glucose <=> dTDP-3-oxo-4,6-dideoxy-D-glucose. Reaction R08583. No gene is listed for this step.
Step 3: dTDP-3-oxo-4,6-dideoxy-D-glucose <=> dTDP-3-amino-3,4,6-trideoxy-D-glucose. dTDP-3-oxo-4,6-dideoxy-D-glucose + L-Glutamate <=> dTDP-3-amino-3,4,6-trideoxy-D-glucose + 2-Oxoglutarate (R06426, EC 2.6.1.106). Catalysed by dTDP-3-amino-2,3,6-trideoxy-4-keto-D-glucose/dTDP-3-amino-3,4,6-trideoxy-alpha-D-glucose/dTDP-2,6-dideoxy-D-kanosamine transaminase: SGFS_016280.
Step 4: dTDP-3-amino-3,4,6-trideoxy-D-glucose <=> dTDP-D-desosamine. dTDP-3-amino-3,4,6-trideoxy-D-glucose + 2 S-Adenosyl-L-methionine <=> dTDP-D-desosamine + 2 S-Adenosyl-L-homocysteine (R06427, EC 2.1.1.234). Catalysed by dTDP-3-amino-3,4,6-trideoxy-alpha-D-glucopyranose N,N-dimethyltransferase: SGFS_016240.

dTDP-D-angolosamine biosynthesis (module M00803, partly present):
Step 1: dTDP-4-oxo-6-deoxy-D-glucose <=> dTDP-3,4-dioxo-2,6-dideoxy-D-glucose. dTDP-4-oxo-6-deoxy-D-glucose <=> dTDP-3,4-dioxo-2,6-dideoxy-D-glucose + H2O (R05518, EC 4.2.1.159). Catalysed by dTDP-4-dehydro-6-deoxy-alpha-D-glucopyranose 2,3-dehydratase: SGFS_016250.
Step 2: dTDP-3,4-dioxo-2,6-dideoxy-D-glucose <=> dTDP-3-oxo-2,6-dideoxy-D-glucose. Reaction R08927. No gene is listed for this step.
Step 3: dTDP-3-oxo-2,6-dideoxy-D-glucose <=> dTDP-2,6-dideoxy-D-kanosamine (R08928). Catalysed by dTDP-3-amino-2,3,6-trideoxy-4-keto-D-glucose/dTDP-3-amino-3,4,6-trideoxy-alpha-D-glucose/dTDP-2,6-dideoxy-D-kanosamine transaminase: SGFS_016280.
Step 4: dTDP-2,6-dideoxy-D-kanosamine <=> dTDP-D-angolosamine. Reaction R08929. No gene is listed for this step.

Grixazone biosynthesis, aspartate 4-semialdehyde => grixazone B (module M00905, partly present):
Step 1: L-Aspartate 4-semialdehyde => 2-Amino-4,5-dihydroxy-6-oxo-7-(phosphooxy)heptanoate. 2-Amino-4,5-dihydroxy-6-oxo-7-(phosphooxy)heptanoate <=> Glycerone phosphate + L-Aspartate 4-semialdehyde (R10673, EC 4.1.2.56). Catalysed by 2-amino-4,5-dihydroxy-6-oxo-7-(phosphooxy)heptanoate synthase: SGFS_035530, SGFS_074020, SGFS_087250.
Step 2: 2-Amino-4,5-dihydroxy-6-oxo-7-(phosphooxy)heptanoate <=> 3-Amino-4-hydroxybenzoate. 2-Amino-4,5-dihydroxy-6-oxo-7-(phosphooxy)heptanoate <=> 3-Amino-4-hydroxybenzoate + Orthophosphate + 2 H2O (R10469, EC 4.1.99.20). Catalysed by 3-amino-4-hydroxybenzoic acid synthase: SGFS_035540, SGFS_074010, SGFS_087240.
Step 3: 3-Amino-4-hydroxybenzoate <=> Grixazone B. Reaction R10720. No gene is listed for this step.

Further reactions:
  3-Oxo-OPC8-CoA <=> OPC6-CoA. OPC6-CoA + Acetyl-CoA <=> CoA + 3-Oxo-OPC8-CoA (R07891, EC 2.3.1.16). Catalysed by acetyl-CoA acyltransferase: SGFS_034470, SGFS_099720.
  3-Oxo-OPC6-CoA <=> OPC4-CoA. OPC4-CoA + Acetyl-CoA <=> CoA + 3-Oxo-OPC6-CoA (R07895, EC 2.3.1.16). Catalysed by acetyl-CoA acyltransferase: SGFS_034470, SGFS_099720.
  3-Oxo-OPC4-CoA <=> (+)-7-Isojasmonic acid CoA. (+)-7-Isojasmonic acid CoA + Acetyl-CoA <=> CoA + 3-Oxo-OPC4-CoA (R07899, EC 2.3.1.16). Catalysed by acetyl-CoA acyltransferase: SGFS_034470, SGFS_099720.
  Geranylgeranyl diphosphate <=> Prephytoene diphosphate. 2 Geranylgeranyl diphosphate <=> Diphosphate + Prephytoene diphosphate (R02065, EC 2.5.1.32). Catalysed by 15-cis-phytoene synthase: SGFS_026690, SGFS_084410.
  Prephytoene diphosphate <=> 15-cis-Phytoene. Prephytoene diphosphate <=> Diphosphate + 15-cis-Phytoene (R04218, EC 2.5.1.32). Catalysed by 15-cis-phytoene synthase: SGFS_026690, SGFS_084410.
  Acetyl-CoA <=> Acetoacetyl-CoA. 2 Acetyl-CoA <=> CoA + Acetoacetyl-CoA (R00238, EC 2.3.1.16, 2.3.1.9). Catalysed by acetyl-CoA C-acetyltransferase: SGFS_008770, SGFS_016890, SGFS_022030, SGFS_027010, SGFS_035360, SGFS_042090, SGFS_050410, SGFS_081140, SGFS_085850, SGFS_099230; acetyl-CoA acyltransferase: SGFS_034470, SGFS_099720.
  trans-Anhydromevalonate 5-phosphate <=> Isopentenyl phosphate. trans-Anhydromevalonate 5-phosphate <=> Isopentenyl phosphate + CO2 (R12895, EC 4.1.1.126). Catalysed by flavin prenyltransferase: SGFS_070140.
  Chorismate <=> 2-Amino-2-deoxyisochorismate. 2-Amino-2-deoxyisochorismate + L-Glutamate <=> Chorismate + L-Glutamine (R08956, EC 2.6.1.86). Catalysed by 2-amino-4-deoxychorismate synthase: SGFS_036800, SGFS_084800.
  2-Amino-2-deoxyisochorismate <=> (5S,6S)-6-Amino-5-hydroxycyclohexa-1,3-diene-1-carboxylate. 2-Amino-2-deoxyisochorismate + H2O <=> (5S,6S)-6-Amino-5-hydroxycyclohexa-1,3-diene-1-carboxylate + Pyruvate (R11463, EC 3.3.2.15). Catalysed by trans-2,3-dihydro-3-hydroxyanthranilic acid synthase: SGFS_036810.
  2-Succinyl-5-enolpyruvyl-6-hydroxy-3-cyclohexene-1-carboxylate <=> (1R,6R)-6-Hydroxy-2-succinylcyclohexa-2,4-diene-1-carboxylate. 2-Succinyl-5-enolpyruvyl-6-hydroxy-3-cyclohexene-1-carboxylate <=> (1R,6R)-6-Hydroxy-2-succinylcyclohexa-2,4-diene-1-carboxylate + Pyruvate (R08166, EC 4.2.99.20). Catalysed by 2-succinyl-6-hydroxy-2,4-cyclohexadiene-1-carboxylate synthase: SGFS_040180.
  (1R,6R)-6-Hydroxy-2-succinylcyclohexa-2,4-diene-1-carboxylate <=> 2-Succinylbenzoate. 2-Succinylbenzoate + H2O <=> (1R,6R)-6-Hydroxy-2-succinylcyclohexa-2,4-diene-1-carboxylate (R04031, EC 4.2.1.113). Catalysed by o-succinylbenzoate synthase: SGFS_079270.
  2-Phosphoglycolate <=> Glycolate. 2-Phosphoglycolate + H2O <=> Glycolate + Orthophosphate (R01334, EC 3.1.3.18). Catalysed by phosphoglycolate phosphatase: SGFS_055260.
  Glycolate + Oxygen <=> Glyoxylate + Hydrogen peroxide (R00475, EC 1.1.3.15). Catalysed by glycolate dehydrogenase FAD-linked subunit: SGFS_048470.
  Glyoxylate + L-Glutamate <=> 2-Oxoglutarate + Glycine. Glycine + 2-Oxoglutarate <=> Glyoxylate + L-Glutamate (R00372, EC 2.6.1.-). Catalysed by 2-aminoadipate transaminase: SGFS_011640, SGFS_069430.
  Glycine <=> L-Serine. 5,10-Methylenetetrahydrofolate + Glycine + H2O <=> Tetrahydrofolate + L-Serine (R00945, EC 2.1.2.1). Catalysed by glycine hydroxymethyltransferase: SGFS_011350, SGFS_040780, SGFS_042400, SGFS_073460.
  Glycine <=> Ammonia. Glycine + Tetrahydrofolate + NAD+ <=> 5,10-Methylenetetrahydrofolate + Ammonia + CO2 + NADH + H+ (R01221, EC 1.4.1.27). Catalysed by glycine cleavage system P protein (glycine dehydrogenase): SGFS_094210; dihydrolipoyl dehydrogenase: SGFS_010090, SGFS_084000; glycine cleavage system T protein (aminomethyltransferase): SGFS_040760; glycine cleavage system H protein: SGFS_040770.
  Demethylmenaquinol <=> Menaquinol. Demethylmenaquinol + S-Adenosyl-L-methionine <=> Menaquinol + S-Adenosyl-L-homocysteine (R09736, EC 2.1.1.163). Catalysed by demethylmenaquinone methyltransferase / 2-methoxy-6-polyprenyl-1,4-benzoquinol methylase: SGFS_070620.
  4-Hydroxybenzoate + all-trans-Polyprenyl diphosphate <=> 4-Hydroxy-3-polyprenylbenzoate. all-trans-Polyprenyl diphosphate + 4-Hydroxybenzoate <=> 4-Hydroxy-3-polyprenylbenzoate + Diphosphate (R05000, EC 2.5.1.39). Catalysed by 4-hydroxybenzoate polyprenyltransferase: SGFS_070120.
  4-Hydroxy-3-polyprenylbenzoate <=> 2-Polyprenylphenol. 2-Polyprenylphenol + CO2 <=> 4-Hydroxy-3-polyprenylbenzoate (R04985, EC 4.1.1.98). Catalysed by 4-hydroxy-3-polyprenylbenzoate decarboxylase: SGFS_070110; flavin prenyltransferase: SGFS_070140.
  2-Methoxy-6-all-trans-polyprenyl-1,4-benzoquinol <=> 5-Methoxy-2-methyl-3-(all-trans-polyprenyl)benzene-1,4-diol. S-Adenosyl-L-methionine + 2-Methoxy-6-all-trans-polyprenyl-1,4-benzoquinol <=> S-Adenosyl-L-homocysteine + 5-Methoxy-2-methyl-3-(all-trans-polyprenyl)benzene-1,4-diol (R09737, EC 2.1.1.201). Catalysed by demethylmenaquinone methyltransferase / 2-methoxy-6-polyprenyl-1,4-benzoquinol methylase: SGFS_070620.
  Pretetramid <=> 6-Methylpretetramide. S-Adenosyl-L-methionine + Pretetramid <=> S-Adenosyl-L-homocysteine + 6-Methylpretetramide (R09189, EC 2.1.1.-). Catalysed by C-methyltransferase: SGFS_062850.
  D-Fructose 6-phosphate <=> D-Mannose 6-phosphate. D-Mannose 6-phosphate <=> D-Fructose 6-phosphate (R00772, EC 5.3.1.8). Catalysed by mannose-6-phosphate isomerase: SGFS_049780.
  D-Mannose 6-phosphate <=> D-Mannose 1-phosphate (R01818, EC 5.4.2.8). Catalysed by phosphomannomutase: SGFS_046820, SGFS_049810; mannose-1-phosphate guanylyltransferase / phosphomannomutase: SGFS_094110.
  D-Mannose 1-phosphate <=> GDP-mannose. GTP + D-Mannose 1-phosphate <=> Diphosphate + GDP-mannose (R00885, EC 2.7.7.13). Catalysed by mannose-1-phosphate guanylyltransferase: SGFS_049920; mannose-1-phosphate guanylyltransferase / phosphomannomutase: SGFS_094110.
  L-Galactose <=> L-Galactono-1,4-lactone. L-Galactose + NAD+ <=> L-Galactono-1,4-lactone + NADH + H+ (R07675, EC 1.1.1.122). Catalysed by D-threo-aldose 1-dehydrogenase: SGFS_031960, SGFS_100420, SGFS_100660.
  Glycine <=> 5-Aminolevulinate. Succinyl-CoA + Glycine <=> 5-Aminolevulinate + CoA + CO2 (R00830, EC 2.3.1.37). Catalysed by 5-aminolevulinate synthase: SGFS_077480.
  Anthranilate <=> Anthraniloyl-CoA. ATP + Anthranilate + CoA <=> AMP + Diphosphate + Anthraniloyl-CoA (R00982, EC 6.2.1.32). Catalysed by 2-aminobenzoate-CoA ligase: SGFS_034900.
  Anthraniloyl-CoA <=> 2-Methylquinolin-4-ol. Anthraniloyl-CoA + 2 Malonyl-CoA <=> 2-Methylquinolin-4-ol + 3 CO2 + 3 CoA (R12049, EC 2.3.1.-). Catalysed by acyl carrier protein: SGFS_017250, SGFS_035570, SGFS_080500, SGFS_081340, SGFS_084390, SGFS_087220.
  Indoleglycerol phosphate <=> Indole. Indoleglycerol phosphate <=> Indole + D-Glyceraldehyde 3-phosphate (R02340, EC 4.2.1.20). Catalysed by tryptophan synthase alpha chain: SGFS_085680; tryptophan synthase beta chain: SGFS_085670.
  L-Methionine <=> S-Adenosyl-L-methionine. Orthophosphate + Diphosphate + S-Adenosyl-L-methionine <=> ATP + L-Methionine + H2O (R00177, EC 2.5.1.6). Catalysed by S-adenosylmethionine synthetase: SGFS_093210.
  L-4-Hydroxyphenylglycine + L-Arginine + L-Serine <=> Nocardicin G. 5 ATP + 3 L-4-Hydroxyphenylglycine + L-Arginine + L-Serine + H2O <=> 5 AMP + 5 Diphosphate + Nocardicin G + L-4-Hydroxyphenylglycyl-L-arginine (R10880). Catalysed by MbtH protein: SGFS_005950, SGFS_025010.
  dTDP-3,4-dioxo-2,6-dideoxy-D-glucose <=> dTDP-3-amino-2,3,6-trideoxy-4-keto-D-glucose. dTDP-3,4-dioxo-2,6-dideoxy-D-glucose + L-Glutamate <=> dTDP-3-amino-2,3,6-trideoxy-4-keto-D-glucose + 2-Oxoglutarate (R06631, EC 2.6.1.-). Catalysed by dTDP-3-amino-2,3,6-trideoxy-4-keto-D-glucose/dTDP-3-amino-3,4,6-trideoxy-alpha-D-glucose/dTDP-2,6-dideoxy-D-kanosamine transaminase: SGFS_016280.
  2-Hydroxy-5-methyl-1-naphthoate <=> 2,7-Dihydroxy-5-methyl-1-naphthoate. 2-Hydroxy-5-methyl-1-naphthoate + 2 Reduced ferredoxin + 2 H+ + Oxygen <=> 2,7-Dihydroxy-5-methyl-1-naphthoate + 2 Oxidized ferredoxin + H2O (R10796, EC 1.14.15.31). Catalysed by 2-hydroxy-5-methyl-1-naphthoate 7-hydroxylase: SGFS_012210, SGFS_033840.
  (S)-beta-Tyrosyl-[pcp] <=> (S)-3-Chloro-beta-tyrosyl-[pcp]. (S)-beta-Tyrosyl-[pcp] + FADH2 + Cl- + Oxygen + H+ <=> (S)-3-Chloro-beta-tyrosyl-[pcp] + FAD + 2 H2O (R11368, EC 1.14.19.-). Catalysed by FAD-dependent halogenase: SGFS_011860.
  L-Lysine <=> N6-Hydroxy-L-lysine. L-Lysine + Oxygen + NADPH + H+ <=> N6-Hydroxy-L-lysine + NADP+ + H2O (R00448, EC 1.14.13.59). Catalysed by lysine N6-hydroxylase: SGFS_066720.
  Malonyl-CoA <=> 6-Methylsalicylate. Acetyl-CoA + 3 Malonyl-CoA + NADPH + H+ <=> 6-Methylsalicylate + 4 CoA + 3 CO2 + NADP+ + H2O (R07253, EC 2.3.1.165). Catalysed by 6-methylsalicylic acid synthase: SGFS_036880.
  (R)-2-Aza-beta-tyrosyl-[pcp] <=> (R)-2-Aza-3-chloro-beta-tyrosyl-[pcp]. (R)-2-Aza-beta-tyrosyl-[pcp] + FADH2 + Cl- + Oxygen + H+ <=> (R)-2-Aza-3-chloro-beta-tyrosyl-[pcp] + FAD + 2 H2O (R11393, EC 1.14.19.-). Catalysed by FAD-dependent halogenase: SGFS_011860.
  Fe-coproporphyrin III <=> Heme. Fe-coproporphyrin III + 2 Hydrogen peroxide <=> Heme + 2 CO2 + 4 H2O (R11522, EC 1.3.98.5). Catalysed by hydrogen peroxide-dependent heme synthase: SGFS_034320.
  L-Arogenate <=> L-Phenylalanine. L-Arogenate <=> L-Phenylalanine + H2O + CO2 (R00691, EC 4.2.1.51). Catalysed by prephenate dehydratase: SGFS_059160.
  O-Acetyl-L-serine + Hydrogen sulfide <=> L-Cysteine. O-Acetyl-L-serine + Hydrogen sulfide <=> L-Cysteine + Acetate (R00897, EC 2.5.1.47). Catalysed by cysteine synthase: SGFS_014480.
  3-Dehydroshikimate <=> 3,4-Dihydroxybenzoate. 3-Dehydroshikimate <=> 3,4-Dihydroxybenzoate + H2O (R01627, EC 4.2.1.118). Catalysed by 3-dehydroshikimate dehydratase: SGFS_028660.
  Cadaverine => N-Hydroxycadaverine. Cadaverine + FADH2 + Oxygen <=> N-Hydroxycadaverine + FAD + H2O (R13598, EC 1.14.13.-). Catalysed by putrescine/cadaverine/1,3-diaminopropane N-hydroxylase: SGFS_073930, SGFS_086000.
  trans,trans-Farnesyl diphosphate <=> di-trans,poly-cis-Undecaprenyl diphosphate. trans,trans-Farnesyl diphosphate + 8 Isopentenyl diphosphate <=> di-trans,poly-cis-Undecaprenyl diphosphate + 8 Diphosphate (R06447, EC 2.5.1.31). Catalysed by undecaprenyl diphosphate synthase: SGFS_077810.
  trans,trans-Farnesyl diphosphate <=> (1E,4S,5E,7R)-Germacra-1(10),5-dien-11-ol. trans,trans-Farnesyl diphosphate + H2O <=> (1E,4S,5E,7R)-Germacra-1(10),5-dien-11-ol + Diphosphate (R07647, EC 4.2.3.22). Catalysed by germacradienol/geosmin synthase: SGFS_033720.
  (1E,4S,5E,7R)-Germacra-1(10),5-dien-11-ol <=> Geosmin. (1E,4S,5E,7R)-Germacra-1(10),5-dien-11-ol + H2O <=> Geosmin + Acetone (R09487, EC 4.1.99.16). Catalysed by germacradienol/geosmin synthase: SGFS_033720.
  Acyl-carrier protein + Malonyl-CoA <=> Malonyl-[acyl-carrier protein]. Malonyl-CoA + Acyl-carrier protein <=> CoA + Malonyl-[acyl-carrier protein] (R01626, EC 2.3.1.39). Catalysed by [acyl-carrier-protein] S-malonyltransferase: SGFS_014310, SGFS_080520, SGFS_103090.
  Ultra-long-chain mono-unsaturated trans-2-enoyl-[acyl-carrier protein] <=> Ultra-long-chain mono-unsaturated acyl-[acyl-carrier protein]. Ultra-long-chain mono-unsaturated acyl-[acyl-carrier protein] + NAD+ <=> Ultra-long-chain mono-unsaturated trans-2-enoyl-[acyl-carrier protein] + NADH + H+ (R13269, EC 1.3.1.118). Catalysed by meromycolic acid enoyl-[acyl-carrier protein] reductase: SGFS_088870.
  Ultra-long-chain di-unsaturated trans-2-enoyl-[acyl-carrier protein] <=> Ultra-long-chain di-unsaturated acyl-[acyl-carrier protein]. Ultra-long-chain di-unsaturated acyl-[acyl-carrier protein] + NAD+ <=> Ultra-long-chain di-unsaturated trans-2-enoyl-[acyl-carrier protein] + NADH + H+ (R13273, EC 1.3.1.118). Catalysed by meromycolic acid enoyl-[acyl-carrier protein] reductase: SGFS_088870.
  Propanoyl-CoA + Malonyl-CoA <=> 3,5,7,9,11,13,15,17,19-Nonaoxo-henicosanoyl-[acp]. Propanoyl-CoA + 9 Malonyl-CoA + Acyl-carrier protein <=> 3,5,7,9,11,13,15,17,19-Nonaoxo-henicosanoyl-[acp] + 9 CO2 + 9 CoA (R06644, EC 2.3.1.-). Catalysed by minimal PKS ketosynthase (KS/KS alpha): SGFS_016120; minimal PKS chain-length factor (CLF/KS beta): SGFS_016110; minimal PKS acyl carrier protein: SGFS_016310.
  7,9,12-Decaketide intermediate 4 <=> 7,9,12-Decaketide intermediate 5. 7,9,12-Decaketide intermediate 4 + NADPH + H+ <=> 7,9,12-Decaketide intermediate 5 + NADP+ (R09264, EC 1.1.1.-). Catalysed by ketoreductase: SGFS_016140.
  Acetyl-CoA <=> Malonyl-CoA. ATP + Acetyl-CoA + HCO3- <=> ADP + Orthophosphate + Malonyl-CoA (R00742, EC 6.4.1.2). Catalysed by acetyl-CoA carboxylase, biotin carboxylase subunit: SGFS_009580; acetyl-CoA carboxylase biotin carboxyl carrier protein: SGFS_009570; acetyl-CoA/propionyl-CoA/long-chain acyl-CoA carboxylase, biotin carboxylase, biotin carboxyl carrier protein: SGFS_046760.
  Acetaldehyde <=> Acetate. Acetaldehyde + NAD+ + H2O <=> Acetate + NADH + H+ (R00710, EC 1.2.1.3). Catalysed by aldehyde dehydrogenase (NAD+): SGFS_003300, SGFS_046870, SGFS_068470, SGFS_081220, SGFS_090350, SGFS_098940, SGFS_103640.
  Acetate <=> Acetyl-CoA. ATP + Acetate + CoA <=> AMP + Diphosphate + Acetyl-CoA (R00235, EC 6.2.1.1). Catalysed by acetyl-CoA synthetase: SGFS_009810, SGFS_031730, SGFS_052720, SGFS_067600.
  Propanoyl-CoA + Acetyl-CoA <=> 2-Methylacetoacetyl-CoA. Propanoyl-CoA + Acetyl-CoA <=> CoA + 2-Methylacetoacetyl-CoA (R00927, EC 2.3.1.16). Catalysed by acetyl-CoA acyltransferase: SGFS_034470, SGFS_099720.
  cis-beta-D-Glucosyl-2-hydroxycinnamate <=> cis-2-Hydroxycinnamate. cis-beta-D-Glucosyl-2-hydroxycinnamate + H2O <=> cis-2-Hydroxycinnamate + D-Glucose (R04998, EC 3.2.1.21). Catalysed by beta-glucosidase: SGFS_017570, SGFS_021770, SGFS_024270, SGFS_038840, SGFS_040100, SGFS_043300, SGFS_080450, SGFS_098300, SGFS_103050; beta-glucosidase: SGFS_027690, SGFS_047360, SGFS_077580, SGFS_098150, SGFS_098380.
  Acetaldehyde <=> Acetate. Acetaldehyde + NADP+ + H2O <=> Acetate + NADPH + H+ (R00711, EC 1.2.1.-). Catalysed by aldehyde dehydrogenase: SGFS_020070.
  Malonyl-CoA <=> Dodecanoyl-[acyl-carrier protein]. Malonyl-CoA + Acetyl-CoA <=> Dodecanoyl-[acyl-carrier protein] (R11671). Catalysed by 3-oxoacyl-[acyl-carrier protein] reductase: SGFS_017230, SGFS_023170, SGFS_037900, SGFS_040880, SGFS_040900, SGFS_079700, SGFS_079810, SGFS_085830, SGFS_087120, SGFS_088530, SGFS_088860, SGFS_094470, SGFS_099250; [acyl-carrier-protein] S-malonyltransferase: SGFS_014310, SGFS_080520, SGFS_103090.
  L-Aspartate <=> Oxaloacetate. L-Aspartate + 2-Oxoglutarate <=> Oxaloacetate + L-Glutamate (R00355, EC 2.6.1.1). Catalysed by aspartate aminotransferase: SGFS_037360, SGFS_071740.
  Phosphoenolpyruvate + Glycerone <=> Pyruvate + Glycerone phosphate (R01012, EC 2.7.1.121). Catalysed by phosphoenolpyruvate---glycerone phosphotransferase subunit DhaK: SGFS_012000.
  Glycerone phosphate <=> sn-Glycerol 1-phosphate. sn-Glycerol 1-phosphate + NAD+ <=> Glycerone phosphate + NADH + H+ (R05679, EC 1.1.1.261). Catalysed by glycerol-1-phosphate dehydrogenase [NAD(P)+]: SGFS_026750.
  Glycerone phosphate <=> sn-Glycerol 1-phosphate. sn-Glycerol 1-phosphate + NADP+ <=> Glycerone phosphate + NADPH + H+ (R05680, EC 1.1.1.261). Catalysed by glycerol-1-phosphate dehydrogenase [NAD(P)+]: SGFS_026750.
  Pyruvate <=> Phosphoenolpyruvate. ATP + Pyruvate + H2O <=> AMP + Phosphoenolpyruvate + Orthophosphate (R00199, EC 2.7.9.2). Catalysed by pyruvate, water dikinase: SGFS_057980, SGFS_057990.
  Pyruvate <=> Phosphoenolpyruvate. ATP + Pyruvate <=> ADP + Phosphoenolpyruvate (R00200, EC 2.7.1.40). Catalysed by pyruvate kinase: SGFS_041860, SGFS_086040.
  Pyruvate <=> Acetyl-CoA. Pyruvate + CoA + NAD+ <=> Acetyl-CoA + CO2 + NADH + H+ (R00209, EC 1.2.1.104). Catalysed by pyruvate dehydrogenase E1 component: SGFS_080650, SGFS_083960, SGFS_097830; dihydrolipoyl dehydrogenase: SGFS_010090, SGFS_084000; pyruvate dehydrogenase E2 component (dihydrolipoyllysine-residue acetyltransferase): SGFS_016670, SGFS_083990.
  Pyruvate <=> Acetyl-CoA. 2 Reduced ferredoxin + Acetyl-CoA + CO2 + 2 H+ <=> 2 Oxidized ferredoxin + Pyruvate + CoA (R01196, EC 1.2.7.11). Catalysed by 2-oxoglutarate/2-oxoacid ferredoxin oxidoreductase subunit alpha: SGFS_071190; 2-oxoglutarate/2-oxoacid ferredoxin oxidoreductase subunit beta: SGFS_071180.
  Oxaloacetate <=> Phosphoenolpyruvate. GTP + Oxaloacetate <=> GDP + Phosphoenolpyruvate + CO2 (R00431, EC 4.1.1.32). Catalysed by phosphoenolpyruvate carboxykinase (GTP): SGFS_046260.
  Oxaloacetate <=> Phosphoenolpyruvate. ITP + Oxaloacetate <=> IDP + Phosphoenolpyruvate + CO2 (R00726, EC 4.1.1.32). Catalysed by phosphoenolpyruvate carboxykinase (GTP): SGFS_046260.
  4-Coumarate <=> 4-Hydroxystyrene. 4-Coumarate <=> 4-Hydroxystyrene + CO2 (R02952, EC 4.1.1.102). Catalysed by flavin prenyltransferase: SGFS_070140.
  Feruloyl-CoA <=> 4-Hydroxy-3-methoxyphenyl-beta-hydroxypropanoyl-CoA. Feruloyl-CoA + H2O <=> 4-Hydroxy-3-methoxyphenyl-beta-hydroxypropanoyl-CoA (R05772, EC 4.1.2.61). Catalysed by feruloyl-CoA hydratase/lyase: SGFS_003350.
  4-Hydroxy-3-methoxyphenyl-beta-hydroxypropanoyl-CoA <=> 4-Hydroxy-3-methoxy-benzaldehyde. 4-Hydroxy-3-methoxyphenyl-beta-hydroxypropanoyl-CoA <=> 4-Hydroxy-3-methoxy-benzaldehyde + Acetyl-CoA (R05773, EC 4.1.2.61). Catalysed by feruloyl-CoA hydratase/lyase: SGFS_003350.
  Sinapyl alcohol <=> Syringyl lignin (R03919, EC 1.11.1.21). Catalysed by catalase-peroxidase: SGFS_035230.
  Dopamine <=> 3,4-Dihydroxyphenylacetaldehyde. Dopamine + H2O + Oxygen <=> 3,4-Dihydroxyphenylacetaldehyde + Ammonia + Hydrogen peroxide (R04300, EC 1.4.3.4). Catalysed by monoamine oxidase: SGFS_017310, SGFS_062990, SGFS_100330.
  (S)-4-Hydroxymandelate <=> 4-Hydroxyphenylglyoxylate. (S)-4-Hydroxymandelate + Oxygen <=> 4-Hydroxyphenylglyoxylate + Hydrogen peroxide (R06633, EC 1.1.3.46). Catalysed by 4-hydroxymandelate oxidase: SGFS_011630.
  4-Hydroxyphenylglyoxylate <=> L-4-Hydroxyphenylglycine. 4-Hydroxyphenylglyoxylate + L-Tyrosine <=> L-4-Hydroxyphenylglycine + 3-(4-Hydroxyphenyl)pyruvate (R06626, EC 2.6.1.103). Catalysed by (S)-3,5-dihydroxyphenylglycine transaminase: SGFS_079830.
  Chlorobiocic acid <=> Novclobiocin 105. Chlorobiocic acid + dTDP-5-dimethyl-L-lyxose <=> Novclobiocin 105 + dTDP (R06773). Catalysed by L-demethylnoviosyl transferase: SGFS_016160.
  Novobiocic acid <=> Demethyldecarbamoylnovobiocin. Novobiocic acid + dTDP-5-dimethyl-L-lyxose <=> Demethyldecarbamoylnovobiocin + dTDP (R06770, EC 2.4.1.302). Catalysed by L-demethylnoviosyl transferase: SGFS_016160.
  L-Tyrosine <=> 3-(4-Hydroxyphenyl)pyruvate. L-Tyrosine + 2-Oxoglutarate <=> 3-(4-Hydroxyphenyl)pyruvate + L-Glutamate (R00734, EC 2.6.1.1, 2.6.1.9). Catalysed by aspartate aminotransferase: SGFS_037360, SGFS_071740; histidinol-phosphate aminotransferase: SGFS_016940, SGFS_059360, SGFS_084380, SGFS_085510, SGFS_088250.
  Coumermic acid <=> Coumermycin D. Coumermic acid + 2 dTDP-5-dimethyl-L-lyxose + 2 S-Adenosyl-L-methionine <=> Coumermycin D + 2 dTDP + 2 S-Adenosyl-L-homocysteine (R06767). Catalysed by L-demethylnoviosyl transferase: SGFS_016160.
  Coniferyl alcohol <=> Guaiacyl lignin (R02596, EC 1.11.1.21). Catalysed by catalase-peroxidase: SGFS_035230.
  4-Coumaryl alcohol <=> p-Hydroxyphenyl lignin (R04007, EC 1.11.1.21). Catalysed by catalase-peroxidase: SGFS_035230.
  Isopentenyl diphosphate + Geranyl diphosphate <=> 2-cis,6-trans-Farnesyl diphosphate. Geranyl diphosphate + Isopentenyl diphosphate <=> 2-cis,6-trans-Farnesyl diphosphate + Diphosphate (R08528, EC 2.5.1.68). Catalysed by short-chain Z-isoprenyl diphosphate synthase: SGFS_045600, SGFS_084480.
  Dimethylallyl diphosphate <=> tRNA containing 6-isopentenyladenosine. Dimethylallyl diphosphate + tRNA adenine <=> Diphosphate + tRNA containing 6-isopentenyladenosine (R01122, EC 2.5.1.75). Catalysed by tRNA dimethylallyltransferase: SGFS_037500.
  Dimethylallyl diphosphate <=> 1-Hydroxy-2-methyl-2-butenyl 4-diphosphate. Dimethylallyl diphosphate + 2 Oxidized ferredoxin + H2O <=> 1-Hydroxy-2-methyl-2-butenyl 4-diphosphate + 2 Reduced ferredoxin + 2 H+ (R08210, EC 1.17.7.4). Catalysed by 4-hydroxy-3-methylbut-2-en-1-yl diphosphate reductase: SGFS_045370.
  Chorismate <=> 3-[(1-Carboxyvinyl)oxy]benzoate. Chorismate <=> 3-[(1-Carboxyvinyl)oxy]benzoate + H2O (R10666, EC 4.2.1.151). Catalysed by chorismate dehydratase: SGFS_070520.
  3-[(1-Carboxyvinyl)oxy]benzoate <=> 6-Amino-6-deoxyfutalosine. S-Adenosyl-L-methionine + 3-[(1-Carboxyvinyl)oxy]benzoate + H2O <=> 6-Amino-6-deoxyfutalosine + L-Methionine + HCO3- (R10667, EC 2.5.1.120). Catalysed by aminodeoxyfutalosine synthase: SGFS_070160.
  Dehypoxanthine futalosine <=> Cyclic dehypoxanthine futalosine. Dehypoxanthine futalosine + S-Adenosyl-L-methionine <=> Cyclic dehypoxanthine futalosine + 5'-Deoxyadenosine + L-Methionine (R08588, EC 1.21.98.1). Catalysed by cyclic dehypoxanthinyl futalosine synthase: SGFS_070550.
  Cyclic dehypoxanthine futalosine <=> 1,4-Dihydroxy-6-naphthoate. Cyclic dehypoxanthine futalosine <=> 1,4-Dihydroxy-6-naphthoate + Glycerone (R08589, EC 4.1.99.29). Catalysed by 5,8-dihydroxy-2-naphthoate synthase: SGFS_055230.
  Menaquinone <=> Menaquinol. Menaquinone + H+ + NADH <=> Menaquinol + NAD+ (R02964, EC 1.6.5.2). Catalysed by NAD(P)H dehydrogenase (quinone): SGFS_071160, SGFS_103270.
  6-Amino-6-deoxyfutalosine <=> Futalosine. 6-Amino-6-deoxyfutalosine + H2O <=> Futalosine + Ammonia (R10695, EC 3.5.4.40). Catalysed by aminodeoxyfutalosine deaminase: SGFS_038990.
  Futalosine <=> Dehypoxanthine futalosine. Futalosine + H2O <=> Dehypoxanthine futalosine + Hypoxanthine (R08587, EC 3.2.2.26). Catalysed by futalosine hydrolase: SGFS_055220.
  (2S,3S)-2,3-Dihydro-2,3-dihydroxybenzoate <=> 2,3-Dihydroxybenzoate. (2S,3S)-2,3-Dihydro-2,3-dihydroxybenzoate + NAD+ <=> 2,3-Dihydroxybenzoate + NADH + H+ (R01505, EC 1.3.1.28). Catalysed by 2,3-dihydro-2,3-dihydroxybenzoate dehydrogenase: SGFS_036820.
  2,3-Dihydroxybenzoate <=> Enterochelin. 6 ATP + 3 2,3-Dihydroxybenzoate + 3 L-Serine <=> Enterochelin + 6 AMP + 6 Diphosphate (R07644, EC 6.3.2.14). Catalysed by 2,3-dihydroxybenzoate---[aryl-carrier protein] ligase: SGFS_036850.
  Phylloquinol <=> Phylloquinone. Phylloquinone + NADH + H+ <=> Phylloquinol + NAD+ (R03816, EC 1.6.5.2). Catalysed by NAD(P)H dehydrogenase (quinone): SGFS_071160, SGFS_103270.
  L-Valine <=> 3-Methyl-2-oxobutanoic acid. L-Valine + Pyruvate <=> 3-Methyl-2-oxobutanoic acid + L-Alanine (R01215, EC 2.6.1.66). Catalysed by alanine-synthesizing transaminase: SGFS_031460, SGFS_046130.
  L-Valine <=> 3-Methyl-2-oxobutanoic acid. L-Valine + H2O + NAD+ <=> 3-Methyl-2-oxobutanoic acid + Ammonia + NADH + H+ (R01434, EC 1.4.1.23). Catalysed by valine dehydrogenase (NAD+): SGFS_057730.
  2-Oxoglutarate <=> Succinyl-CoA. 2 Reduced ferredoxin + Succinyl-CoA + CO2 + 2 H+ <=> 2 Oxidized ferredoxin + 2-Oxoglutarate + CoA (R01197, EC 1.2.7.11, 1.2.7.3). Catalysed by 2-oxoglutarate/2-oxoacid ferredoxin oxidoreductase subunit alpha: SGFS_071190; 2-oxoglutarate/2-oxoacid ferredoxin oxidoreductase subunit beta: SGFS_071180.
  2-Oxoglutarate <=> Succinyl-CoA. 2-Oxoglutarate + CoA + NAD+ <=> Succinyl-CoA + CO2 + NADH + H+ (R08549, EC 1.2.1.105). Catalysed by dihydrolipoyl dehydrogenase: SGFS_010090, SGFS_084000; multifunctional 2-oxoglutarate metabolism enzyme: SGFS_043340.
  L-Glutamate <=> 2-Oxoglutarate. 2 L-Glutamate + NADP+ <=> L-Glutamine + 2-Oxoglutarate + NADPH + H+ (R00114, EC 1.4.1.13). Catalysed by glutamate synthase (NADPH) large chain: SGFS_085780; glutamate synthase (NADPH) small chain: SGFS_085790, SGFS_086560.
  L-Glutamate <=> L-Glutamyl 5-phosphate. ATP + L-Glutamate <=> ADP + L-Glutamyl 5-phosphate (R00239, EC 2.7.2.11). Catalysed by glutamate 5-kinase: SGFS_076930.
  L-Glutamate <=> N-Acetyl-L-glutamate. Acetyl-CoA + L-Glutamate <=> CoA + N-Acetyl-L-glutamate (R00259, EC 2.3.1.1). Catalysed by amino-acid N-acetyltransferase: SGFS_068860; glutamate N-acetyltransferase / amino-acid N-acetyltransferase: SGFS_092100; N-acetylglutamate synthase: SGFS_044830.
  N-Acetyl-L-glutamate <=> N-Acetyl-L-glutamate 5-phosphate. ATP + N-Acetyl-L-glutamate <=> ADP + N-Acetyl-L-glutamate 5-phosphate (R02649, EC 2.7.2.8). Catalysed by acetylglutamate kinase: SGFS_092110.
  L-Glutamate + L-Aspartate 4-semialdehyde <=> 2-Oxoglutarate + L-2,4-Diaminobutanoate (R06977, EC 2.6.1.76). Catalysed by diaminobutyrate-2-oxoglutarate transaminase: SGFS_024990, SGFS_037340, SGFS_088120.
  Links L-2,4-Diaminobutanoate and 1,3-Diaminopropane. L-2,4-Diaminobutanoate <=> 1,3-Diaminopropane + CO2 (R07650, EC 4.1.1.86). Catalysed by L-2,4-diaminobutyrate decarboxylase: SGFS_073940.
  Uroporphyrinogen I <=> Coproporphyrinogen I. Uroporphyrinogen I <=> Coproporphyrinogen I + 4 CO2 (R04972, EC 4.1.1.37). Catalysed by uroporphyrinogen decarboxylase: SGFS_034370.
  Coproporphyrinogen III <=> Coproporphyrin III. Coproporphyrinogen III + 3 Oxygen <=> Coproporphyrin III + 3 Hydrogen peroxide (R04178, EC 1.3.3.15). Catalysed by protoporphyrinogen/coproporphyrinogen III oxidase: SGFS_034330.
  Protoporphyrin <=> Magnesium protoporphyrin. ATP + Protoporphyrin + Magnesium cation + H2O <=> ADP + Orthophosphate + Magnesium protoporphyrin + 2 H+ (R03877, EC 6.6.1.1). Catalysed by magnesium chelatase subunit D: SGFS_088330.
  Heme <=> Heme O. Heme + H2O + trans,trans-Farnesyl diphosphate <=> Heme O + Diphosphate (R07411, EC 2.5.1.141). Catalysed by heme o synthase: SGFS_087320.
  Heme O <=> Heme A. Heme O + H2O + 2 Acceptor <=> Heme A + 2 Reduced acceptor (R07412, EC 1.17.99.9). Catalysed by heme a synthase: SGFS_087360.
  Heme <=> Biliverdin. Heme + 6 Reduced ferredoxin + 3 Oxygen + 6 H+ <=> Biliverdin + Fe2+ + CO + 6 Oxidized ferredoxin + 3 H2O (R11579, EC 1.14.15.20). Catalysed by heme oxygenase (biliverdin-producing, ferredoxin): SGFS_083000.
  3-Phospho-D-glycerate <=> 3-Phospho-D-glyceroyl phosphate. ATP + 3-Phospho-D-glycerate <=> ADP + 3-Phospho-D-glyceroyl phosphate (R01512, EC 2.7.2.3). Catalysed by phosphoglycerate kinase: SGFS_087060.
  3-Phospho-D-glycerate <=> 3-Phosphonooxypyruvate. 3-Phospho-D-glycerate + NAD+ <=> 3-Phosphonooxypyruvate + NADH + H+ (R01513, EC 1.1.1.95). Catalysed by D-3-phosphoglycerate dehydrogenase / 2-oxoglutarate reductase: SGFS_003030, SGFS_040290, SGFS_099920.
  L-Serine <=> Pyruvate. L-Serine <=> Pyruvate + Ammonia (R00220, EC 4.3.1.17, 4.3.1.19). Catalysed by L-serine dehydratase: SGFS_040790; threonine dehydratase: SGFS_001820, SGFS_046470.
  L-Serine <=> O-Phospho-L-serine. O-Phospho-L-serine + H2O <=> L-Serine + Orthophosphate (R00582, EC 3.1.3.3). Catalysed by phosphoserine phosphatase: SGFS_088930.
  O-Phospho-L-serine <=> 3-Phosphonooxypyruvate. O-Phospho-L-serine + 2-Oxoglutarate <=> 3-Phosphonooxypyruvate + L-Glutamate (R04173, EC 2.6.1.52). Catalysed by phosphoserine aminotransferase: SGFS_054970.
  L-Serine <=> L-Cysteine. L-Serine + Hydrogen sulfide <=> L-Cysteine + H2O (R00891, EC 4.2.1.22). Catalysed by cystathionine beta-synthase: SGFS_050390, SGFS_081680, SGFS_103170.
  L-Serine <=> L-Cystathionine. L-Serine + L-Homocysteine <=> L-Cystathionine + H2O (R01290, EC 4.2.1.22). Catalysed by cystathionine beta-synthase: SGFS_050390, SGFS_081680, SGFS_103170.
  L-Cystathionine <=> L-Cysteine. L-Cystathionine + H2O <=> L-Cysteine + Ammonia + 2-Oxobutanoate (R01001, EC 4.4.1.1). Catalysed by cystathionine gamma-lyase: SGFS_059480.
  L-Homocysteine <=> L-Methionine. 5-Methyltetrahydrofolate + L-Homocysteine <=> Tetrahydrofolate + L-Methionine (R00946, EC 2.1.1.13). Catalysed by 5-methyltetrahydrofolate--homocysteine methyltransferase: SGFS_091150.
  2-(2'-Methylthio)ethylmalic acid <=> 3-(2'-Methylthio)ethylmalic acid (R08620, EC 4.2.1.170). Catalysed by 3-isopropylmalate/(R)-2-methylmalate dehydratase large subunit: SGFS_039850.
  2-Oxo-5-methylthiopentanoic acid <=> Homomethionine. 2-Oxo-5-methylthiopentanoic acid + L-Amino acid <=> Homomethionine + 2-Oxo acid (R08622, EC 2.6.1.-). Catalysed by branched-chain amino acid aminotransferase: SGFS_040130, SGFS_092470.
  L-Homocysteine <=> L-Methionine. S-Methyl-L-methionine + L-Homocysteine <=> 2 L-Methionine (R11063, EC 2.1.1.10). Catalysed by homocysteine S-methyltransferase: SGFS_033090.
  D-Glycerate <=> 2-Phospho-D-glycerate. D-Glycerate + ATP <=> 2-Phospho-D-glycerate + ADP (R08572, EC 2.7.1.165). Catalysed by glycerate 2-kinase: SGFS_023530, SGFS_030240.
  2-Phospho-D-glycerate <=> Phosphoenolpyruvate. 2-Phospho-D-glycerate <=> Phosphoenolpyruvate + H2O (R00658, EC 4.2.1.11). Catalysed by enolase 1/2/3: SGFS_050530, SGFS_099860.
  2-Phospho-D-glycerate <=> 3-Phospho-D-glycerate (R01518, EC 5.4.2.11). Catalysed by 2,3-bisphosphoglycerate-dependent phosphoglycerate mutase: SGFS_056380.
  Ammonia <=> L-Glutamine. L-Glutamine + H2O <=> L-Glutamate + Ammonia (R00256, EC 3.5.1.2, 6.3.5.5). Catalysed by glutaminase: SGFS_012300; carbamoyl-phosphate synthase large subunit: SGFS_093140; carbamoyl-phosphate synthase small subunit: SGFS_093130; phosphoribosylformylglycinamidine synthase subunit PurQ / glutaminase: SGFS_057800.
  L-Proline <=> (S)-1-Pyrroline-5-carboxylate. L-Proline + NAD+ <=> (S)-1-Pyrroline-5-carboxylate + NADH + H+ (R01248, EC 1.5.1.2). Catalysed by pyrroline-5-carboxylate reductase: SGFS_069180.
  L-Proline <=> (S)-1-Pyrroline-5-carboxylate. L-Proline + NADP+ <=> (S)-1-Pyrroline-5-carboxylate + NADPH + H+ (R01251, EC 1.5.1.2). Catalysed by pyrroline-5-carboxylate reductase: SGFS_069180.
  L-Proline <=> (S)-1-Pyrroline-5-carboxylate. L-Proline + Quinone <=> (S)-1-Pyrroline-5-carboxylate + Hydroquinone (R01253, EC 1.5.5.2). Catalysed by proline dehydrogenase: SGFS_040200, SGFS_097650.
  ATP + Glycerol <=> ADP + sn-Glycerol 3-phosphate (R00847, EC 2.7.1.30). Catalysed by glycerol kinase: SGFS_091120, SGFS_093980.
  Links sn-Glycerol 3-phosphate and Glycerol. sn-Glycerol 3-phosphate + H2O <=> Glycerol + Orthophosphate (R00841, EC 3.1.3.21). Catalysed by glycerol-1-phosphatase: SGFS_089130.
  Links D-Glyceraldehyde and D-Glycerate. D-Glyceraldehyde + NAD+ + H2O <=> D-Glycerate + NADH + H+ (R01752, EC 1.2.1.3). Catalysed by aldehyde dehydrogenase (NAD+): SGFS_003300, SGFS_046870, SGFS_068470, SGFS_081220, SGFS_090350, SGFS_098940, SGFS_103640.
  Links Triacylglycerol and 1,2-Diacyl-sn-glycerol. Triacylglycerol + H2O <=> 1,2-Diacyl-sn-glycerol + Fatty acid (R02250, EC 3.1.1.3). Catalysed by triacylglycerol lipase: SGFS_057620, SGFS_095350.
  CDP-diacylglycerol <=> Phosphatidylserine. CDP-diacylglycerol + L-Serine <=> CMP + Phosphatidylserine (R01800, EC 2.7.8.8). Catalysed by CDP-diacylglycerol---serine O-phosphatidyltransferase: SGFS_030230.
